L-valine degradation I in an organism or community that the file does not name
Subsystem of bin_086 (David-Lee86/min-com-choc), a genome-scale metabolic model of an organism or community that the file does not name. It holds 8 reactions and 2 genes.

1. L-3-Amino-isobutanoate:2-oxoglutarate aminotransferase
   2-oxoglutarate + (S)-3-amino-2-methylpropanoate <=> L-glutamate + (S)-methylmalonate-semialdehyde  (cytosol)
   Genes: bin_086_contig4_164603_166081_+

2. RXN-11213
   (S)-methylmalonate-semialdehyde + CoA + NAD+ + H2O => propanoyl-CoA + hydrogencarbonate + NADH + H+  (cytosol)

3. L-Valine:2-oxoglutarate aminotransferase
   L-valine + 2-oxoglutarate <=> L-glutamate + 3-methyl-2-oxobutanoate  (cytosol)

4. 3-Methyl-2-oxobutanoate:NAD+ oxidoreductase
   3-methyl-2-oxobutanoate + CoA + NAD+ => isobutanoyl-CoA + CO2 + NADH  (cytosol)

5. isobutyryl-CoA dehydrogenase
   isobutanoyl-CoA + an oxidized electron-transfer flavoprotein + H+ => methylacrylyl-CoA + a reduced electron-transfer flavoprotein  (cytosol)

6. methylacrylyl-CoA hydratase
   methylacrylyl-CoA + H2O => (S)-3-hydroxy-isobutanoyl-CoA  (cytosol)

7. 3-hydroxy-2-methylpropanoyl-CoA hydrolase
   (S)-3-hydroxy-isobutanoyl-CoA + H2O => (S)-3-hydroxy-isobutanoate + H+ + CoA  (cytosol)
   Genes: bin_086_contig2_311163_313085_-

8. 3-HYDROXYISOBUTYRATE-DEHYDROGENASE-RXN
   (S)-3-hydroxy-isobutanoate + NAD+ => H+ + NADH + (S)-methylmalonate-semialdehyde  (cytosol)